Arginine and proline metabolism in an organism or community that the file does not name
Subsystem of iHN637_CO (FrekMown/chemocobra), a genome-scale metabolic model of an organism or community that the file does not name. It holds 22 reactions and 24 genes.
The model file names no subsystems; reactions are grouped by the subsystem or pathway that their identifiers have in BiGG, VMH, KEGG or MetaCyc, so a group may be only a fragment of its pathway.

1. Acetylornithine transaminase, EC 2.6.1.11
   N2-Acetyl-L-ornithine + 2-Oxoglutarate <=> N-Acetyl-L-glutamate 5-semialdehyde + L-Glutamate  (cytosol)
   Genes: CLJU_RS10560

2. N-acetyl-g-glutamyl-phosphate reductase, EC 1.2.1.38
   N-Acetyl-L-glutamate 5-semialdehyde + NADP+ + Phosphate <=> N-Acetyl-L-glutamyl 5-phosphate + H+ + NADPH  (cytosol)
   Genes: CLJU_RS10575

3. N-acetylglutamate synthase, EC 2.3.1.1
   Acetyl-CoA + L-Glutamate => N-Acetyl-L-glutamate + CoA + H+  (cytosol)
   Genes: CLJU_RS10570

4. Acetylglutamate kinase, EC 2.7.2.8
   N-Acetyl-L-glutamate + ATP => N-Acetyl-L-glutamyl 5-phosphate + ADP  (cytosol)
   Genes: CLJU_RS10565

5. Glutamate 5-kinase, EC 2.7.2.11
   ATP + L-Glutamate => ADP + L-Glutamate 5-phosphate  (cytosol)
   Genes: CLJU_RS02945

6. Glutamate-5-semialdehyde dehydrogenase, EC 1.2.1.41
   L-Glutamate 5-phosphate + H+ + NADPH => L-Glutamate 5-semialdehyde + NADP+ + Phosphate  (cytosol)
   Genes: proA [CLJU_RS02950]

7. L-glutamate 5-semialdehyde dehydratase (spontaneous)
   L-Glutamate 5-semialdehyde <=> 1-Pyrroline-5-carboxylate + H2O + H+  (cytosol)

8. Pyrroline-5-carboxylate reductase, EC 1.5.1.2
   1-Pyrroline-5-carboxylate + 2 H+ + NADPH => NADP+ + L-Proline  (cytosol)
   Genes: CLJU_RS18405

9. Pyrroline-5-carboxylate reductase(nadh), EC 1.5.1.2, 1.5.99.8
   1-Pyrroline-5-carboxylate + 2 H+ + NADH => NAD+ + L-Proline  (cytosol)
   Genes: CLJU_RS18405

10. Adenosylmethionine decarboxylase, EC 4.1.1.50
   S-Adenosyl-L-methionine + H+ => S-Adenosylmethioninamine + CO2  (cytosol)
   Genes: CLJU_RS10460

11. Spermidine synthase, EC 2.5.1.16
   S-Adenosylmethioninamine + Putrescine => 5-Methylthioadenosine + H+ + Spermidine  (cytosol)
   Genes: CLJU_RS13925

12. Methylthioadenosine nucleosidase, EC 3.2.2.16, 3.2.2.9
   5-Methylthioadenosine + H2O => 5-Methylthio-D-ribose + Adenine  (cytosol)
   Genes: CLJU_RS05255

13. Carbamoyl-phosphate synthase (glutamine-hydrolysing), EC 6.3.5.5
   2 ATP + L-Glutamine + H2O + Bicarbonate => 2 ADP + Carbamoyl phosphate + L-Glutamate + 2 H+ + Phosphate  (cytosol)
   Genes: (CLJU_RS12420 and CLJU_RS12425) or (CLJU_RS02150 and CLJU_RS02155)

14. Ornithine carbamoyltransferase, EC 2.1.3.3
   Carbamoyl phosphate + Ornithine <=> L-Citrulline + H+ + Phosphate  (cytosol)
   Genes: CLJU_RS13835 or CLJU_RS04575 or CLJU_RS12430 or CLJU_RS20970

15. Argininosuccinate synthase, EC 6.3.4.5
   L-Aspartate + ATP + L-Citrulline => AMP + N(omega)-(L-Arginino)succinate + H+ + Diphosphate  (cytosol)
   Genes: CLJU_RS03295

16. Argininosuccinate lyase, EC 4.3.2.1
   N(omega)-(L-Arginino)succinate <=> L-Arginine + Fumarate  (cytosol)
   Genes: CLJU_RS03300

17. Arginine decarboxylase, EC 4.1.1.19
   L-Arginine + H+ => Agmatine + CO2  (cytosol)
   Genes: CLJU_RS00675 or CLJU_RS16870

18. Ornithine Decarboxylase, EC 4.1.1.17
   H+ + Ornithine => CO2 + Putrescine  (cytosol)
   Genes: CLJU_RS16870 or CLJU_RS00675

19. Putrescine Transaminase, EC 2.6.1.29, 2.6.1.82
   2-Oxoglutarate + Putrescine => 4-Aminobutanal + L-Glutamate  (cytosol)
   Genes: CLJU_RS10045

20. Aminobutyraldehyde dehydrogenase, EC 1.2.1.-, 1.2.1.19, 1.2.1.3
   4-Aminobutanal + H2O + NAD+ => 4-Aminobutanoate + 2 H+ + NADH  (cytosol)

21. 4-aminobutyrate transaminase, EC 2.6.1.19
   4-Aminobutanoate + 2-Oxoglutarate => L-Glutamate + Succinic semialdehyde  (cytosol)
   Genes: CLJU_RS10045

22. Succinate-semialdehyde dehydrogenase (NAD), EC 1.2.1.16, 1.2.1.24
   H2O + NAD+ + Succinic semialdehyde => 2 H+ + NADH + Succinate  (cytosol)
   Genes: garR [CLJU_RS13875]

Genes: CLJU_RS10045, CLJU_RS10565, CLJU_RS10570, CLJU_RS10560, CLJU_RS10460, CLJU_RS10575, CLJU_RS00675, CLJU_RS16870, CLJU_RS03300, CLJU_RS03295, CLJU_RS12420, CLJU_RS12425, CLJU_RS02150, CLJU_RS02155, proA, CLJU_RS02945, CLJU_RS05255, CLJU_RS13835, CLJU_RS04575, CLJU_RS12430, CLJU_RS20970, CLJU_RS18405, CLJU_RS13925, garR